One subsystem of SRR9274739.asm1 (Gibbons-Lab/2021_microbiome_course_data), a genome-scale metabolic model of an organism or community that the file does not name: 226 reactions and 72 genes (part 2 of 2).
The model file names no subsystems; reactions are grouped by the subsystem or pathway that their identifiers have in BiGG, VMH, KEGG or MetaCyc, so a group may be only a fragment of its pathway.

- H+ [periplasm] + Ammonium [cytosol] → H+ [cytosol] + Ammonium [periplasm]. Ammonia transport out via proton antiport, encoded by k141_16_73.
- ATP [cytosol] + H2O [cytosol] + Nitrate [periplasm] → ADP [cytosol] + H+ [cytosol] + Nitrate [cytosol] + Phosphate [cytosol]. Nitrate transport via ABC system (periplasm) (EC 3.6.3.26), encoded by k141_157_67 or k141_23_32.
- ATP [cytosol] + H2O [cytosol] + Ornithine [periplasm] → ADP [cytosol] + H+ [cytosol] + Ornithine [cytosol] + Phosphate [cytosol]. Ornithine transport via ABC system (periplasm) (EC 3.6.3.21), encoded by k141_0_25 or k141_51_15.
- ATP [cytosol] + H2O [cytosol] + 1,2-didodecanoyl-sn-glycerol 3-phosphate [cytosol] → ADP [cytosol] + H+ [cytosol] + 1,2-didodecanoyl-sn-glycerol 3-phosphate [periplasm] + Phosphate [cytosol]. Phosphatidate transport via ABC system (n-C12:0, periplasm), encoded by k141_163_45.
- ATP [cytosol] + H2O [cytosol] + 1,2-ditetradecanoyl-sn-glycerol 3-phosphate [cytosol] → ADP [cytosol] + H+ [cytosol] + 1,2-ditetradecanoyl-sn-glycerol 3-phosphate [periplasm] + Phosphate [cytosol]. Phosphatidate transport via ABC system (n-C14:0, periplasm), encoded by k141_163_45.
- ATP [cytosol] + H2O [cytosol] + 1,2-ditetradec-7-enoyl-sn-glycerol 3-phosphate [cytosol] → ADP [cytosol] + H+ [cytosol] + 1,2-ditetradec-7-enoyl-sn-glycerol 3-phosphate [periplasm] + Phosphate [cytosol]. Phosphatidate transport via ABC system (n-C14:1, periplasm), encoded by k141_163_45.
- ATP [cytosol] + H2O [cytosol] + 1,2-dihexadecanoyl-sn-glycerol 3-phosphate [cytosol] → ADP [cytosol] + H+ [cytosol] + 1,2-dihexadecanoyl-sn-glycerol 3-phosphate [periplasm] + Phosphate [cytosol]. Phosphatidate transport via ABC system (n-C16:0, periplasm), encoded by k141_163_45.
- ATP [cytosol] + H2O [cytosol] + 1,2-dihexadec-9-enoyl-sn-glycerol 3-phosphate [cytosol] → ADP [cytosol] + H+ [cytosol] + 1,2-dihexadec-9-enoyl-sn-glycerol 3-phosphate [periplasm] + Phosphate [cytosol]. Phosphatidate transport via ABC system (n-C16:1, periplasm), encoded by k141_163_45.
- ATP [cytosol] + H2O [cytosol] + 1,2-dioctadecanoyl-sn-glycerol 3-phosphate [cytosol] → ADP [cytosol] + H+ [cytosol] + 1,2-dioctadecanoyl-sn-glycerol 3-phosphate [periplasm] + Phosphate [cytosol]. Phosphatidate transport via ABC system (n-C18:0, periplasm), encoded by k141_163_45.
- ATP [cytosol] + H2O [cytosol] + 1,2-dioctadec-11-enoyl-sn-glycerol 3-phosphate [cytosol] → ADP [cytosol] + H+ [cytosol] + 1,2-dioctadec-11-enoyl-sn-glycerol 3-phosphate [periplasm] + Phosphate [cytosol]. Phosphatidate transport via ABC system (n-C18:1, periplasm), encoded by k141_163_45.
- ATP [cytosol] + H2O [cytosol] + Phosphatidylethanolamine (didodecanoyl, n-C12:0) [cytosol] → ADP [cytosol] + H+ [cytosol] + Phosphatidylethanolamine (didodecanoyl, n-C12:0) [periplasm] + Phosphate [cytosol]. Phosphatidylethanolamine transport via ABC system (n-C12:0, periplasm), encoded by k141_163_45.
- ATP [cytosol] + H2O [cytosol] + Phosphatidylethanolamine (ditetradecanoyl, n-C14:0) [cytosol] → ADP [cytosol] + H+ [cytosol] + Phosphatidylethanolamine (ditetradecanoyl, n-C14:0) [periplasm] + Phosphate [cytosol]. Phosphatidylethanolamine transport via ABC system (n-C14:0, periplasm), encoded by k141_163_45.
- ATP [cytosol] + H2O [cytosol] + Phosphatidylethanolamine (ditetradec-7-enoyl, n-C14:1) [cytosol] → ADP [cytosol] + H+ [cytosol] + Phosphatidylethanolamine (ditetradec-7-enoyl, n-C14:1) [periplasm] + Phosphate [cytosol]. Phosphatidylethanolamine transport via ABC system (n-C14:1, periplasm), encoded by k141_163_45.
- ATP [cytosol] + H2O [cytosol] + Phosphatidylethanolamine (dihexadecanoyl, n-C16:0) [cytosol] → ADP [cytosol] + H+ [cytosol] + Phosphatidylethanolamine (dihexadecanoyl, n-C16:0) [periplasm] + Phosphate [cytosol]. Phosphatidylethanolamine transport via ABC system (n-C16:0, periplasm), encoded by k141_163_45.
- ATP [cytosol] + H2O [cytosol] + Phosphatidylethanolamine (dihexadec-9enoyl, n-C16:1) [cytosol] → ADP [cytosol] + H+ [cytosol] + Phosphatidylethanolamine (dihexadec-9enoyl, n-C16:1) [periplasm] + Phosphate [cytosol]. Phosphatidylethanolamine transport via ABC system (n-C16:1, periplasm), encoded by k141_163_45.
- ATP [cytosol] + H2O [cytosol] + Phosphatidylethanolamine (dioctadecanoyl, n-C18:0) [cytosol] → ADP [cytosol] + H+ [cytosol] + Phosphatidylethanolamine (dioctadecanoyl, n-C18:0) [periplasm] + Phosphate [cytosol]. Phosphatidylethanolamine transport via ABC system (n-C18:0, periplasm), encoded by k141_163_45.
- ATP [cytosol] + H2O [cytosol] + Phosphatidylethanolamine (dioctadec-11-enoyl, n-C18:1) [cytosol] → ADP [cytosol] + H+ [cytosol] + Phosphatidylethanolamine (dioctadec-11-enoyl, n-C18:1) [periplasm] + Phosphate [cytosol]. Phosphatidylethanolamine transport via ABC system (n-C18:1, periplasm), encoded by k141_163_45.
- ATP [cytosol] + H2O [cytosol] + Phosphatidylglycerol (didodecanoyl, n-C12:0) [cytosol] → ADP [cytosol] + H+ [cytosol] + Phosphatidylglycerol (didodecanoyl, n-C12:0) [periplasm] + Phosphate [cytosol]. Phosphatidylglycerol transport via ABC system (n-C12:0, periplasm), encoded by k141_163_45.
- ATP [cytosol] + H2O [cytosol] + Phosphatidylglycerol (ditetradecanoyl, n-C14:0) [cytosol] → ADP [cytosol] + H+ [cytosol] + Phosphatidylglycerol (ditetradecanoyl, n-C14:0) [periplasm] + Phosphate [cytosol]. Phosphatidylglycerol transport via ABC system (n-C14:0, periplasm), encoded by k141_163_45.
- ATP [cytosol] + H2O [cytosol] + Phosphatidylglycerol (ditetradec-7-enoyl, n-C14:1) [cytosol] → ADP [cytosol] + H+ [cytosol] + Phosphatidylglycerol (ditetradec-7-enoyl, n-C14:1) [periplasm] + Phosphate [cytosol]. Phosphatidylglycerol transport via ABC system (n-C14:1, periplasm), encoded by k141_163_45.
- ATP [cytosol] + H2O [cytosol] + Phosphatidylglycerol (dihexadecanoyl, n-C16:0) [cytosol] → ADP [cytosol] + H+ [cytosol] + Phosphatidylglycerol (dihexadecanoyl, n-C16:0) [periplasm] + Phosphate [cytosol]. Phosphatidylglycerol transport via ABC system (n-C16:0, periplasm), encoded by k141_163_45.
- ATP [cytosol] + H2O [cytosol] + Phosphatidylglycerol (dihexadec-9-enoyl, n-C16:1) [cytosol] → ADP [cytosol] + H+ [cytosol] + Phosphatidylglycerol (dihexadec-9-enoyl, n-C16:1) [periplasm] + Phosphate [cytosol]. Phosphatidylglycerol transport via ABC system (n-C16:1, periplasm), encoded by k141_163_45.
- ATP [cytosol] + H2O [cytosol] + Phosphatidylglycerol (dioctadecanoyl, n-C18:0) [cytosol] → ADP [cytosol] + H+ [cytosol] + Phosphatidylglycerol (dioctadecanoyl, n-C18:0) [periplasm] + Phosphate [cytosol]. Phosphatidylglycerol transport via ABC system (n-C18:0, periplasm), encoded by k141_163_45.
- ATP [cytosol] + H2O [cytosol] + Phosphatidylglycerol (dioctadec-11-enoyl, n-C18:1) [cytosol] → ADP [cytosol] + H+ [cytosol] + Phosphatidylglycerol (dioctadec-11-enoyl, n-C18:1) [periplasm] + Phosphate [cytosol]. Phosphatidylglycerol transport via ABC system (n-C18:1, periplasm), encoded by k141_163_45.
- ATP [cytosol] + H2O [cytosol] + Phosphatidylglycerophosphate (didodecanoyl, n-C12:0) [cytosol] → ADP [cytosol] + H+ [cytosol] + Phosphatidylglycerophosphate (didodecanoyl, n-C12:0) [periplasm] + Phosphate [cytosol]. Phosphatidylglycerophosphate transport via ABC system (n-C12:0, periplasm), encoded by k141_163_45.
- ATP [cytosol] + H2O [cytosol] + Phosphatidylglycerophosphate (ditetradecanoyl, n-C14:0) [cytosol] → ADP [cytosol] + H+ [cytosol] + Phosphatidylglycerophosphate (ditetradecanoyl, n-C14:0) [periplasm] + Phosphate [cytosol]. Phosphatidylglycerophosphate transport via ABC system (n-C14:0, periplasm), encoded by k141_163_45.
- ATP [cytosol] + H2O [cytosol] + Phosphatidylglycerophosphate (ditetradec-7-enoyl, n-C14:1) [cytosol] → ADP [cytosol] + H+ [cytosol] + Phosphatidylglycerophosphate (ditetradec-7-enoyl, n-C14:1) [periplasm] + Phosphate [cytosol]. Phosphatidylglycerophosphate transport via ABC system (n-C14:1, periplasm), encoded by k141_163_45.
- ATP [cytosol] + H2O [cytosol] + Phosphatidylglycerophosphate (dihexadecanoyl, n-C16:0) [cytosol] → ADP [cytosol] + H+ [cytosol] + Phosphatidylglycerophosphate (dihexadecanoyl, n-C16:0) [periplasm] + Phosphate [cytosol]. Phosphatidylglycerophosphate transport via ABC system (n-C16:0, periplasm), encoded by k141_163_45.
- ATP [cytosol] + H2O [cytosol] + Phosphatidylglycerophosphate (dihexadec-9-enoyl, n-C16:1) [cytosol] → ADP [cytosol] + H+ [cytosol] + Phosphatidylglycerophosphate (dihexadec-9-enoyl, n-C16:1) [periplasm] + Phosphate [cytosol]. Phosphatidylglycerophosphate transport via ABC system (n-C16:1, periplasm), encoded by k141_163_45.
- ATP [cytosol] + H2O [cytosol] + Phosphatidylglycerophosphate (dioctadecanoyl, n-C18:0) [cytosol] → ADP [cytosol] + H+ [cytosol] + Phosphatidylglycerophosphate (dioctadecanoyl, n-C18:0) [periplasm] + Phosphate [cytosol]. Phosphatidylglycerophosphate transport via ABC system (n-C18:0, periplasm), encoded by k141_163_45.
- ATP [cytosol] + H2O [cytosol] + Phosphatidylglycerophosphate (dioctadec-11-enoyl, n-C18:1) [cytosol] → ADP [cytosol] + H+ [cytosol] + Phosphatidylglycerophosphate (dioctadec-11-enoyl, n-C18:1) [periplasm] + Phosphate [cytosol]. Phosphatidylglycerophosphate transport via ABC system (n-C18:1, periplasm), encoded by k141_163_45.
- ATP [cytosol] + H2O [cytosol] + Protoheme [periplasm] → ADP [cytosol] + H+ [cytosol] + Protoheme [cytosol] + Phosphate [cytosol]. Protoheme transport via ABC system  periplasm to cytosol, encoded by k141_139_13 and k141_16_68.
- 3 Sodium [periplasm] + Phosphate [periplasm] → 3 Sodium [cytosol] + Phosphate [cytosol]. Phosphate transport in via three Na+ symporter (periplasm), encoded by k141_42_36.
- H2O [cytosol] + Diphosphate [cytosol] → H+ [periplasm] + 2 Phosphate [cytosol]. Inorganic diphosphatase (one proton translocation) (periplasm) (EC 3.6.1.1), encoded by k141_120_95.
- H+ [periplasm] + Propionate (n-C3:0) [periplasm] → H+ [cytosol] + Propionate (n-C3:0) [cytosol]. H+/Propionate symporter (periplasm), no gene assigned.
- H+ [periplasm] + 1-Propanol [periplasm] → H+ [cytosol] + 1-Propanol [cytosol]. Propanol transport in via proton symport (periplasm), no gene assigned.
- ATP [cytosol] + H2O [cytosol] + L-Prolinylglycine [periplasm] → ADP [cytosol] + H+ [cytosol] + Phosphate [cytosol] + L-Prolinylglycine [cytosol]. L-Prolinylglycine (Pro-Gly) transport via ABC system (periplasm), encoded by k141_33_24.
- ATP [cytosol] + H2O [cytosol] + L-Proline [periplasm] → ADP [cytosol] + H+ [cytosol] + Phosphate [cytosol] + L-Proline [cytosol]. L-proline transport via ABC system (periplasm), encoded by k141_25_21 or k141_33_6 or (k141_25_21 and k141_25_22).
- ATP [cytosol] + H2O [cytosol] + Putrescine [periplasm] → ADP [cytosol] + H+ [cytosol] + Phosphate [cytosol] + Putrescine [cytosol]. Putrescine transport via ABC system (periplasm) (EC 3.6.3.31), encoded by k141_93_13 or (k141_51_15 and k141_93_15) or (k141_93_13 and k141_93_15) or (k141_51_15 and k141_93_14 and k141_93_15) or (k141_93_13 and k141_93_14 and k141_93_15).
- H+ [periplasm] + Putrescine [periplasm] → H+ [cytosol] + Putrescine [cytosol]. Putrescine transport in via proton symport, encoded by k141_128_66.
- H+ [periplasm] + Pyruvate [periplasm] → H+ [cytosol] + Pyruvate [cytosol]. Pyruvate reversible transport via proton symport (periplasm), no gene assigned.
- P-methyltoluene [periplasm] → P-methyltoluene [cytosol]. P methyltoluene passive diffusion, no gene assigned.
- 3 Hydroxypentanoic acid [periplasm] ⇌ 3 Hydroxypentanoic acid [cytosol]. R 3 Hydroxy acid transport diffusion C50   periplasm, no gene assigned.
- 3 hydroxyheptanoic acid [periplasm] ⇌ 3 hydroxyheptanoic acid [cytosol]. R 3 Hydroxy acid transport diffusion C70   periplasm, no gene assigned.
- 3 Hydroxy 5 phenylpentanoic acic [periplasm] ⇌ 3 Hydroxy 5 phenylpentanoic acic [cytosol]. R 3 Hydroxyphenyl acid transport diffusion C50   periplasm, no gene assigned.
- 3 Hydroxy 6 phenylhexanoic acid [periplasm] ⇌ 3 Hydroxy 6 phenylhexanoic acid [cytosol]. R 3 Hydroxyphenyl acid transport diffusion C60   periplasm, no gene assigned.
- 3 Hydroxy 7 phenylheptanoic acid [periplasm] ⇌ 3 Hydroxy 7 phenylheptanoic acid [cytosol]. R 3 Hydroxyphenyl acid transport diffusion C70   periplasm, no gene assigned.
- 3 Hydroxy 8 phenyloctanoic acid [periplasm] ⇌ 3 Hydroxy 8 phenyloctanoic acid [cytosol]. R 3 Hydroxyphenyl acid transport diffusion C80   periplasm, no gene assigned.
- ATP [cytosol] + H2O [cytosol] + D-Ribose [periplasm] → ADP [cytosol] + H+ [cytosol] + Phosphate [cytosol] + D-Ribose [cytosol]. D-ribose transport via ABC system (periplasm) (EC 3.6.3.17), encoded by k141_64_12 or k141_82_23 or (k141_64_12 and k141_82_23).
- H+ [periplasm] + L-Rhamnose [periplasm] → H+ [cytosol] + L-Rhamnose [cytosol]. L-rhamnose transport via proton symport (periplasm), encoded by k141_88_68.
- ATP [cytosol] + H2O [cytosol] + Salmochelin-S4 [cytosol] → ADP [cytosol] + H+ [cytosol] + Phosphate [cytosol] + Salmochelin-S4 [periplasm]. Salmochelin S4 transport via ABC system periplasm, encoded by k141_163_45.
- ATP [cytosol] + H2O [cytosol] + Sulfite [periplasm] → ADP [cytosol] + H+ [cytosol] + Phosphate [cytosol] + Sulfite [cytosol]. Sulfite transport via ABC system (periplasm), encoded by k141_57_28 or (k141_33_6 and k141_93_15).
- Sodium [periplasm] + Sulfate [periplasm] → Sodium [cytosol] + Sulfate [cytosol]. Sulfate transport via sodium symport, encoded by k141_27_32.
- Phosphoenolpyruvate [cytosol] + Sucrose [periplasm] → Pyruvate [cytosol] + Sucrose 6-phosphate [cytosol]. Sucrose transport via PEP:Pyr  (periplasm), encoded by k141_154_63.
- 3 H+ [periplasm] + D-tartrate [periplasm] → 3 H+ [cytosol] + D-tartrate [cytosol]. D-tartrate transport via proton symport (3 H) (periplasm), encoded by k141_16_28.
- ATP [cytosol] + H2O [cytosol] + Taurine [periplasm] → ADP [cytosol] + H+ [cytosol] + Phosphate [cytosol] + Taurine [cytosol]. Taurine transport via ABC system (periplasm) (EC 3.6.3.36), encoded by k141_0_5.
- H+ [periplasm] + Thymidine [periplasm] → H+ [cytosol] + Thymidine [cytosol]. Thymidine transport in via proton symport (periplasm), encoded by k141_0_21.
- ATP [cytosol] + H2O [cytosol] + L-Threonine [periplasm] → ADP [cytosol] + H+ [cytosol] + Phosphate [cytosol] + L-Threonine [cytosol]. L-threonine transport via ABC system (periplasm), encoded by k141_33_8.
- 2 4 6 Trinitrotoluene [periplasm] → 2 4 6 Trinitrotoluene [cytosol]. Trinitrotoluene transport via diffusion  periplasm to cytosol  irreversible, no gene assigned.
- H+ [periplasm] + Toluene [periplasm] → H+ [cytosol] + Toluene [cytosol]. Toluene transport in via proton symport, no gene assigned.
- Phosphoenolpyruvate [cytosol] + Trehalose [periplasm] → Pyruvate [cytosol] + Alpha,alpha'-Trehalose 6-phosphate [cytosol]. Trehalose transport via PEP:Pyr PTS (periplasm) (EC 2.7.1.69), encoded by k141_154_63.
- H+ [periplasm] + Tetracycline [periplasm] → H+ [cytosol] + Tetracycline [cytosol]. Tetracycline transport, no gene assigned.
- H+ [periplasm] + Urate [periplasm] → H+ [cytosol] + Urate [cytosol]. Uric acid transporter, encoded by k141_107_18.
- Urea [periplasm] ⇌ Urea [cytosol]. Urea transport via facilitate diffusion (periplasm), encoded by k141_71_2.
- H+ [periplasm] + Uridine [periplasm] → H+ [cytosol] + Uridine [cytosol]. Uridine transport in via proton symport (periplasm), encoded by k141_0_21.
- ATP [cytosol] + H2O [cytosol] + L-Valine [periplasm] → ADP [cytosol] + H+ [cytosol] + Phosphate [cytosol] + L-Valine [cytosol]. L-valine transport via ABC system (periplasm), encoded by k141_33_6 or k141_33_8 or k141_60_29 or (k141_33_8 and k141_5_133).
- H+ [periplasm] + Xanthine [periplasm] → H+ [cytosol] + Xanthine [cytosol]. Xanthine transport in via proton symport (periplasm), encoded by k141_107_18.
- H+ [periplasm] + Xanthosine [periplasm] → H+ [cytosol] + Xanthosine [cytosol]. Xanthosine transport via proton symport (periplasm), encoded by k141_0_21.
- ATP [cytosol] + H2O [cytosol] + D-Xylose [periplasm] → ADP [cytosol] + H+ [cytosol] + Phosphate [cytosol] + D-Xylose [cytosol]. D-xylose transport via ABC system (periplasm), encoded by k141_16_32.
- H+ [periplasm] + D-Xylose [periplasm] → H+ [cytosol] + D-Xylose [cytosol]. D-xylose transport in via proton symport (periplasm), encoded by k141_144_8 or k141_5_237 or k141_88_6.
- Arsenate [periplasm] + H+ [periplasm] → Arsenate [cytosol] + H+ [cytosol]. Arsenate reversible transport via symport (periplasm), encoded by k141_16_110.
- Arsenate [cytosol] + Sodium [periplasm] → Arsenate [periplasm] + Sodium [cytosol]. Arsenate transporter via sodium antiport (periplasm), encoded by k141_78_24.
- 1,5-Diaminopentane [cytosol] + H+ [periplasm] + L-Lysine [periplasm] → 1,5-Diaminopentane [periplasm] + H+ [cytosol] + L-Lysine [cytosol]. Lysine/Cadaverine antiporter (periplasm), no gene assigned.
- H+ [periplasm] + L-Lysine [cytosol] → H+ [cytosol] + L-Lysine [periplasm]. L-lysine transport out via proton antiport (cytoplasm to periplasm), encoded by k141_139_45.
- ATP [cytosol] + H2O [cytosol] + L-Lysine [periplasm] → ADP [cytosol] + H+ [cytosol] + L-Lysine [cytosol] + Phosphate [cytosol]. L-lysine transport via ABC system (periplasm) (EC 3.6.3.21), encoded by k141_0_25 or k141_2_37 or k141_51_15 or k141_5_15.
- Cadmium [cytosol] + H+ [periplasm] + Potassium [periplasm] → Cadmium [periplasm] + H+ [cytosol] + Potassium [cytosol]. Cadmium (Cd+2) transport out via proton antiport (periplasm), encoded by k141_60_25 or (k141_4_16 and k141_60_25) or (k141_60_25 and k141_60_26) or (k141_4_16 and k141_60_25 and k141_60_26).
- Potassium [cytosol] + Ammonium [periplasm] → Potassium [periplasm] + Ammonium [cytosol]. Ammonium transport out via K+ antiport (periplasm), encoded by k141_5_166.
- Co2+ [cytosol] + H+ [periplasm] + Potassium [periplasm] → Co2+ [periplasm] + H+ [cytosol] + Potassium [cytosol]. Cobalt transport out via proton antiporter (periplasm), encoded by k141_60_25 or (k141_4_16 and k141_60_25) or (k141_60_25 and k141_60_26) or (k141_4_16 and k141_60_25 and k141_60_26).
- Fe2+ [cytosol] + H+ [periplasm] + Potassium [periplasm] → Fe2+ [periplasm] + H+ [cytosol] + Potassium [cytosol]. Iron(II) transport out via antiport (periplasm), encoded by k141_60_25 or (k141_4_16 and k141_60_25) or (k141_60_25 and k141_60_26) or (k141_4_16 and k141_60_25 and k141_60_26).
- Fe2+ [periplasm] + GTP [cytosol] + H2O [cytosol] → Fe2+ [cytosol] + GDP [cytosol] + H+ [cytosol] + Phosphate [cytosol]. Iron (II) transport via ABC system (GTP) (periplasm), encoded by k141_16_2.
- ATP [cytosol] + H2O [cytosol] + Potassium [periplasm] → ADP [cytosol] + H+ [periplasm] + Potassium [cytosol] + Phosphate [cytosol]. H+/K+ gastric/non-gastric P-ATPase and ABC ATPase (periplasm) (EC 3.6.3.10, 3.6.3.12), encoded by k141_25_16 and k141_25_17.
- H+ [periplasm] + Potassium [periplasm] + Nickel [cytosol] → H+ [cytosol] + Potassium [cytosol] + Nickel [periplasm]. Nickel transport out via antiport (periplasm), encoded by k141_60_25 or (k141_4_16 and k141_60_25) or (k141_60_25 and k141_60_26) or (k141_4_16 and k141_60_25 and k141_60_26).
- H+ [periplasm] + Potassium [periplasm] + Zinc [cytosol] → H+ [cytosol] + Potassium [cytosol] + Zinc [periplasm]. Zinc transport out via antiport (periplasm), encoded by k141_60_25 or (k141_4_16 and k141_60_25) or (k141_60_25 and k141_60_26) or (k141_4_16 and k141_60_25 and k141_60_26).
- ATP [cytosol] + D-Carnitine [periplasm] + H2O [cytosol] → ADP [cytosol] + D-Carnitine [cytosol] + H+ [cytosol] + Phosphate [cytosol]. D-carnitine transport via ABC system (periplasm), encoded by k141_25_21 and k141_25_22.
- D-Carnitine [cytosol] + L-Carnitine [periplasm] → D-Carnitine [periplasm] + L-Carnitine [cytosol]. L-carnitine/D-carnitine antiporter (periplasm), no gene assigned.
- ATP [cytosol] + Chromate [periplasm] + H2O [cytosol] → ADP [cytosol] + Chromate [cytosol] + H+ [cytosol] + Phosphate [cytosol]. Chromate transport via ABC system (periplasm), encoded by k141_57_28 or (k141_33_6 and k141_93_15).
- Chromate [cytosol] + H+ [periplasm] → Chromate [periplasm] + H+ [cytosol]. Chromate transport out via proton antiport (cytoplasm to periplasm), encoded by k141_100_24.
- ATP [cytosol] + L-Cysteine [cytosol] + H2O [cytosol] → ADP [cytosol] + L-Cysteine [periplasm] + H+ [cytosol] + Phosphate [cytosol]. L-cysteine export via ABC system (cytoplasm to periplasm) (EC 3.6.3.21), encoded by k141_13_65 or (k141_163_45 and k141_33_24) or (k141_163_45 and k141_82_48).
- ATP [cytosol] + L-Cysteine [periplasm] + H2O [cytosol] → ADP [cytosol] + L-Cysteine [cytosol] + H+ [cytosol] + Phosphate [cytosol]. L-cysteine uptake via ABC system (periplasm) (EC 3.6.3.21), encoded by k141_33_6 or k141_57_28.
- D Arabinose [periplasm] + H+ [periplasm] → D Arabinose [cytosol] + H+ [cytosol]. D-arabinose transport via proton symport (periplasm), encoded by k141_88_6.
- D Arabinose [cytosol] + H+ [periplasm] → D Arabinose [periplasm] + H+ [cytosol]. D-arabinose transport via proton antiport (periplasm), no gene assigned.
- ATP [cytosol] + Glycine betaine [periplasm] + H2O [cytosol] → ADP [cytosol] + Glycine betaine [cytosol] + H+ [cytosol] + Phosphate [cytosol]. Glycine betaine transport via ABC system (periplasm), encoded by k141_25_21 or (k141_25_21 and k141_25_22) or (k141_25_21 and k141_25_22 and k141_25_23).
- Glycine betaine [cytosol] + H+ [periplasm] → Glycine betaine [periplasm] + H+ [cytosol]. Glycine betaine transport via proton antiport (periplasm), no gene assigned.
- Glycine [periplasm] + Sodium [periplasm] → Glycine [cytosol] + Sodium [cytosol]. Glycine transport in via sodium symport (periplasm), encoded by k141_157_33.
- Glycine [cytosol] ⇌ Glycine [periplasm]. Glycine transport via facillitated diffusion, encoded by k141_71_2.
- H+ [periplasm] + Inosine [periplasm] → H+ [cytosol] + Inosine [cytosol]. Inosine transport in via proton symport (periplasm), encoded by k141_0_21.
- H+ [periplasm] + Inosine [cytosol] → H+ [cytosol] + Inosine [periplasm]. Inosine transport out via proton antiport (perisplasm), no gene assigned.
- Manganese [cytosol] → Manganese [periplasm]. Manganese transport in via permease (no H+), encoded by k141_67_75.
- H+ [periplasm] + Manganese [periplasm] → H+ [cytosol] + Manganese [cytosol]. Manganese (Mn+2) transport in via proton symport (periplasm), encoded by k141_16_74 or k141_49_5.
- ATP [cytosol] + H2O [cytosol] + Spermidine [periplasm] → ADP [cytosol] + H+ [cytosol] + Phosphate [cytosol] + Spermidine [cytosol]. Spermidine transport via ABC system (periplasm) (EC 3.6.3.31), encoded by k141_93_13 or (k141_93_13 and k141_93_15) or (k141_93_13 and k141_93_14 and k141_93_15).
- H+ [periplasm] + Spermidine [cytosol] → H+ [cytosol] + Spermidine [periplasm]. Spermidine transport out via proton antiport (periplasm), no gene assigned.
- H+ [periplasm] + Uracil [periplasm] → H+ [cytosol] + Uracil [cytosol]. Uracil transport in via proton symport (periplasm), encoded by k141_107_18.
- Uracil [cytosol] → Uracil [periplasm]. Uracil export via facillitated diffusion (periplasm), no gene assigned.

Subsystem: Transport, Inner Membrane